L_lactis_NZ9000 (DriesClose/Validation-PaRMMoSaHN): glyphosate degradation III
Organism: an organism or community that the file does not name
6 reactions and 5 genes.

1. diphosphate phosphohydrolase, EC 3.6.1.1
   H2O + PPi => 2 Phosphate + H+  (cytosol)
   Genes: KDHFCO_10350

2. Triphosphate phosphohydrolase, EC 3.6.1.1
   H2O + Triphosphate => PPi + Phosphate + H+  (cytosol)
   Genes: KDHFCO_10350

3. AMP:diphosphate phospho-D-ribosyltransferase, EC 2.4.2.7
   PRPP + Adenine => PPi + H+ + AMP  (cytosol)
   Genes: KDHFCO_00090 or KDHFCO_03220 or KDHFCO_05205

4. GMP:diphosphate 5-phospho-alpha-D-ribosyltransferase, EC 2.4.2.7
   PRPP + Guanine => PPi + H+ + GMP  (cytosol)
   Genes: KDHFCO_00090 or KDHFCO_03220 or KDHFCO_05205 or KDHFCO_07060

5. 1-(5'-Phosphoribosyl)-5-amino-4-imidazolecarboxamide:pyrophosphate phosphoribosyltransferase, EC 2.4.2.7
   PRPP + 5-Amino-4-imidazolecarboxyamide => PPi + H+ + AICAR  (cytosol)
   Genes: KDHFCO_03220

6. adenine phosphoribosyltransferase, EC 2.4.2.7
   PPi + H+ + AICAR <=> PRPP + C04051  (cytosol)
   Genes: KDHFCO_03220

Genes: KDHFCO_10350, KDHFCO_00090, KDHFCO_03220, KDHFCO_05205, KDHFCO_07060